A KEGG organism pathway
Organism: Berryella intestinalis (Prokaryotes > Bacteria > Actinomycetota > Berryella)
Projected from a reference pathway through KEGG orthologs, so not all of it need apply to this organism.
Only part of this genome's gene assignments is listed here.

[Reaction sequence 1]
1. ADP => dADP. dADP + Thioredoxin disulfide + H2O <=> Thioredoxin + ADP (R02017, EC 1.17.4.1). Catalysed by ribonucleoside-diphosphate reductase alpha chain: JI75_00565; ribonucleoside-diphosphate reductase beta chain: JI75_00570.
2. dADP <=> dATP. ATP + dADP <=> ADP + dATP (R01137, EC 2.7.4.6). Catalysed by nucleoside-diphosphate kinase: JI75_01925.
3. New starting compound: GDP => dGDP. dGDP + Thioredoxin disulfide + H2O <=> GDP + Thioredoxin (R02019, EC 1.17.4.1). Catalysed by ribonucleoside-diphosphate reductase alpha chain: JI75_00565; ribonucleoside-diphosphate reductase beta chain: JI75_00570.
4. dGDP <=> dGTP. ATP + dGDP <=> ADP + dGTP (R01857, EC 2.7.4.6). Catalysed by nucleoside-diphosphate kinase: JI75_01925.
5. New starting compound: CDP => dCDP. dCDP + Thioredoxin disulfide + H2O <=> Thioredoxin + CDP (R02024, EC 1.17.4.1). Catalysed by ribonucleoside-diphosphate reductase alpha chain: JI75_00565; ribonucleoside-diphosphate reductase beta chain: JI75_00570.
6. dCDP <=> dCTP. ATP + dCDP <=> ADP + dCTP (R02326, EC 2.7.4.6). Catalysed by nucleoside-diphosphate kinase: JI75_01925.
7. New starting compound: UDP <=> dUDP. dUDP + Thioredoxin disulfide + H2O <=> Thioredoxin + UDP (R02018, EC 1.17.4.1). Catalysed by ribonucleoside-diphosphate reductase alpha chain: JI75_00565; ribonucleoside-diphosphate reductase beta chain: JI75_00570.
8. dUDP <=> dUTP. ATP + dUDP <=> ADP + dUTP (R02331, EC 2.7.4.6). Catalysed by nucleoside-diphosphate kinase: JI75_01925.

[Reaction sequence 2]
1. UDP <=> dUDP. Reaction R02018 (JI75_00565, JI75_00570), as in step 7 of reaction sequence 1.
2. dUDP <=> dUTP. Reaction R02331 (JI75_01925), as in step 8 of reaction sequence 1.
3. dUTP => dUMP. dUTP + H2O <=> dUMP + Diphosphate (R02100, EC 3.6.1.23). Catalysed by dUTP diphosphatase: JI75_04150.
4. dUMP => dTMP. 5,10-Methylenetetrahydrofolate + dUMP + NADPH + H+ <=> Tetrahydrofolate + dTMP + NADP+ (R06613, EC 2.1.1.148). Catalysed by thymidylate synthase (FAD): JI75_02290.
5. dTMP => dTDP. ATP + dTMP <=> ADP + dTDP (R02094, EC 2.7.4.9). Catalysed by dTMP kinase: JI75_02320.
6. dTDP <=> dTTP. ATP + dTDP <=> ADP + dTTP (R02093, EC 2.7.4.6). Catalysed by nucleoside-diphosphate kinase: JI75_01925.

[Reaction sequence 3]
1. IMP => Xanthosine 5'-phosphate. IMP + NAD+ + H2O <=> Xanthosine 5'-phosphate + NADH + H+ (R01130, EC 1.1.1.205). Catalysed by IMP dehydrogenase: JI75_08520.
2. Xanthosine 5'-phosphate => GMP. ATP + Xanthosine 5'-phosphate + Ammonia <=> AMP + Diphosphate + GMP (R01230, EC 6.3.5.2). Catalysed by GMP synthase (glutamine-hydrolysing): guaA (JI75_04250). Alternatively: ATP + Xanthosine 5'-phosphate + L-Glutamine + H2O <=> AMP + Diphosphate + GMP + L-Glutamate (R01231, EC 6.3.5.2). Catalysed by GMP synthase (glutamine-hydrolysing): guaA.
3. GMP <=> GDP. ATP + GMP <=> ADP + GDP (R00332, EC 2.7.4.8). Catalysed by guanylate kinase: JI75_03920.
4. GDP <=> GTP. ATP + GDP <=> ADP + GTP (R00330, EC 2.7.4.6). Catalysed by nucleoside-diphosphate kinase: JI75_01925.

[Reaction sequence 4]
1. UMP <=> UDP. ATP + UMP <=> ADP + UDP (R00158, EC 2.7.4.22). Catalysed by uridylate kinase: pyrH (JI75_02710).
2. UDP <=> UTP. ATP + UDP <=> ADP + UTP (R00156, EC 2.7.4.6). Catalysed by nucleoside-diphosphate kinase: JI75_01925.
3. UTP => CTP. ATP + UTP + Ammonia <=> ADP + Orthophosphate + CTP (R00571, EC 6.3.4.2). Catalysed by CTP synthase: JI75_06350. Alternatively: ATP + UTP + L-Glutamine + H2O <=> ADP + Orthophosphate + CTP + L-Glutamate (R00573, EC 6.3.4.2). Catalysed by CTP synthase: JI75_06350.
4. CTP <=> CDP. ATP + CDP <=> ADP + CTP (R00570, EC 2.7.4.6). Catalysed by nucleoside-diphosphate kinase: JI75_01925.

[Reaction sequence 5]
1. IMP => N6-(1,2-Dicarboxyethyl)-AMP. GTP + IMP + L-Aspartate <=> GDP + Orthophosphate + N6-(1,2-Dicarboxyethyl)-AMP (R01135, EC 6.3.4.4). Catalysed by adenylosuccinate synthase: JI75_00150.
2. N6-(1,2-Dicarboxyethyl)-AMP => AMP. N6-(1,2-Dicarboxyethyl)-AMP <=> Fumarate + AMP (R01083, EC 4.3.2.2). Catalysed by adenylosuccinate lyase: JI75_07840.
3. AMP <=> ADP. ATP + AMP <=> 2 ADP (R00127, EC 2.7.4.3). Catalysed by adenylate kinase: JI75_06580.
4. ADP <=> ATP. ATP + NDP <=> ADP + Nucleoside triphosphate (R00331, EC 2.7.4.6). Catalysed by nucleoside-diphosphate kinase: JI75_01925.

[Further reactions]
  Adenosine => Inosine. Adenosine + H2O <=> Inosine + Ammonia (R01560, EC 3.5.4.4). Catalysed by purine-nucleoside/S-methyl-5'-thioadenosine phosphorylase / adenosine deaminase: JI75_06270.
  Inosine <=> Hypoxanthine. Inosine + Orthophosphate <=> Hypoxanthine + alpha-D-Ribose 1-phosphate (R01863, EC 2.4.2.1). Catalysed by purine-nucleoside/S-methyl-5'-thioadenosine phosphorylase / adenosine deaminase: JI75_06270.
  Guanosine <=> Guanine. Guanosine + Orthophosphate <=> Guanine + alpha-D-Ribose 1-phosphate (R02147, EC 2.4.2.1). Catalysed by purine-nucleoside/S-methyl-5'-thioadenosine phosphorylase / adenosine deaminase: JI75_06270.
  Adenine <=> AMP. AMP + Diphosphate <=> Adenine + 5-Phospho-alpha-D-ribose 1-diphosphate (R00190, EC 2.4.2.7). Catalysed by adenine phosphoribosyltransferase: JI75_01745.
  Hypoxanthine => IMP. IMP + Diphosphate <=> Hypoxanthine + 5-Phospho-alpha-D-ribose 1-diphosphate (R01132, EC 2.4.2.8). Catalysed by hypoxanthine phosphoribosyltransferase: JI75_06785.
  Guanine => GMP. GMP + Diphosphate <=> Guanine + 5-Phospho-alpha-D-ribose 1-diphosphate (R01229, EC 2.4.2.22, 2.4.2.8). Catalysed by hypoxanthine phosphoribosyltransferase: JI75_06785; xanthine phosphoribosyltransferase: JI75_04995.
  dGMP <=> dGDP. ATP + dGMP <=> ADP + dGDP (R02090, EC 2.7.4.8). Catalysed by guanylate kinase: JI75_03920.
  Uracil => UMP. UMP + Diphosphate <=> Uracil + 5-Phospho-alpha-D-ribose 1-diphosphate (R00966, EC 2.4.2.9). Catalysed by uracil phosphoribosyltransferase: JI75_01250; pyrimidine operon attenuation protein / uracil phosphoribosyltransferase: JI75_03885.
  CMP <=> CDP. ATP + CMP <=> ADP + CDP (R00512, EC 2.7.4.25). Catalysed by CMP/dCMP kinase: JI75_03190.
  dCMP => dUMP. dCMP + H2O <=> dUMP + Ammonia (R01663, EC 3.5.4.12). Catalysed by dCMP deaminase: JI75_01255.
  dUMP => dUDP. ATP + dUMP <=> ADP + dUDP (R02098, EC 2.7.4.9). Catalysed by dTMP kinase: JI75_02320.
  dCMP <=> dCDP. ATP + dCMP <=> ADP + dCDP (R01665, EC 2.7.4.25). Catalysed by CMP/dCMP kinase: JI75_03190.
  dCTP => dUTP. dCTP + H2O <=> dUTP + Ammonia (R02325, EC 3.5.4.13). Catalysed by dCTP deaminase: JI75_00730.
  dTTP => dTMP. dTTP + H2O <=> dTMP + Diphosphate (R11323, EC 3.6.1.-). Catalysed by nucleoside triphosphate pyrophosphatase: JI75_06790.
  Adenosine <=> Adenine. Adenosine + Orthophosphate <=> Adenine + alpha-D-Ribose 1-phosphate (R01561, EC 2.4.2.1). Catalysed by purine-nucleoside/S-methyl-5'-thioadenosine phosphorylase / adenosine deaminase: JI75_06270.
  Xanthine => Xanthosine 5'-phosphate. Xanthosine 5'-phosphate + Diphosphate <=> Xanthine + 5-Phospho-alpha-D-ribose 1-diphosphate (R02142, EC 2.4.2.22, 2.4.2.8). Catalysed by hypoxanthine phosphoribosyltransferase: JI75_06785; xanthine phosphoribosyltransferase: JI75_04995.
  ATP => dATP. ATP + Formate <=> dATP + CO2 + H2O (R11634, EC 1.1.98.6). Catalysed by ribonucleoside-triphosphate reductase (formate): JI75_02960.
  GTP => dGTP. GTP + Formate <=> dGTP + CO2 + H2O (R11633, EC 1.1.98.6). Catalysed by ribonucleoside-triphosphate reductase (formate): JI75_02960.
  UTP => UMP. UTP + H2O <=> UMP + Diphosphate (R00662, EC 3.6.1.-). Catalysed by nucleoside triphosphate pyrophosphatase: JI75_06790.
  UTP => dUTP. UTP + Formate <=> dUTP + CO2 + H2O (R11635, EC 1.1.98.6). Catalysed by ribonucleoside-triphosphate reductase (formate): JI75_02960.
  CTP => CMP. CTP + H2O <=> CMP + Diphosphate (R00515, EC 3.6.1.-). Catalysed by nucleoside triphosphate pyrophosphatase: JI75_06790.
  CTP => dCTP. CTP + Formate <=> dCTP + CO2 + H2O (R11636, EC 1.1.98.6). Catalysed by ribonucleoside-triphosphate reductase (formate): JI75_02960.
  XTP => Xanthosine 5'-phosphate. XTP + H2O <=> Xanthosine 5'-phosphate + Diphosphate (R02720, EC 3.6.1.66). Catalysed by XTP/dITP diphosphohydrolase: JI75_05880.
  dIDP <=> dITP. ATP + dIDP <=> ADP + dITP (R03530, EC 2.7.4.6). Catalysed by nucleoside-diphosphate kinase: JI75_01925.
  dITP => 2'-Deoxyinosine 5'-phosphate. dITP + H2O <=> 2'-Deoxyinosine 5'-phosphate + Diphosphate (R03531, EC 3.6.1.66). Catalysed by XTP/dITP diphosphohydrolase: JI75_05880.
  IDP <=> ITP. ATP + IDP <=> ADP + ITP (R00722, EC 2.7.4.6). Catalysed by nucleoside-diphosphate kinase: JI75_01925.
  dAMP <=> dADP. ATP + dAMP <=> ADP + dADP (R01547, EC 2.7.4.3). Catalysed by adenylate kinase: JI75_06580.

The pathway described above: Nucleotide metabolism - Berryella intestinalis
KEGG pathway cbac01232
Class: Pathway map

[Modules complete in this genome]
  Adenine ribonucleotide biosynthesis, IMP => ADP,ATP (M00049)
  Guanine ribonucleotide biosynthesis, IMP => GDP,GTP (M00050)
  Pyrimidine ribonucleotide biosynthesis, UMP => UDP/UTP,CDP/CTP (M00052)
  Deoxyribonucleotide biosynthesis, ADP/GDP/CDP/UDP => dATP/dGTP/dCTP/dUTP (M00053)
  Pyrimidine deoxyribonucleotide biosynthesis, UDP => dTTP (M00938)
